SRR9206338.asm1 (Gibbons-Lab/2021_microbiome_course_data): Pentose phosphate pathway
Organism: an organism or community that the file does not name
12 reactions and 10 genes.
The model file names no subsystems; reactions are grouped by the subsystem or pathway that their identifiers have in BiGG, VMH, KEGG or MetaCyc, so a group may be only a fragment of its pathway.

1. Glucose 6-phosphate dehydrogenase (G6PDH2r), EC 1.1.1.363, 1.1.1.49
   D-Glucose 6-phosphate + NADP+ ⇌ 6-phospho-D-glucono-1,5-lactone + H+ + NADPH  (cytosol)

2. 6-phosphogluconolactonase (PGL), EC 3.1.1.31
   6-phospho-D-glucono-1,5-lactone + H2O → 6-Phospho-D-gluconate + H+  (cytosol)
   Genes: k141_15_56

3. 6-phosphogluconate dehydratase (EDD), EC 4.2.1.12
   6-Phospho-D-gluconate → 2-Dehydro-3-deoxy-D-gluconate 6-phosphate + H2O  (cytosol)
   Genes: k141_31_31

4. 2-dehydro-3-deoxy-phosphogluconate aldolase (EDA), EC 4.1.2.14, 4.1.2.55
   2-Dehydro-3-deoxy-D-gluconate 6-phosphate → Glyceraldehyde 3-phosphate + Pyruvate  (cytosol)

5. Transaldolase (TALA), EC 2.2.1.2
   Glyceraldehyde 3-phosphate + Sedoheptulose 7-phosphate ⇌ D-Erythrose 4-phosphate + D-Fructose 6-phosphate  (cytosol)
   Genes: k141_59_1

6. Sedoheptulose 1,7-bisphosphate D-glyceraldehyde-3-phosphate-lyase (FBA3), EC 4.1.2.13
   Sedoheptulose 1,7-bisphosphate ⇌ Dihydroxyacetone phosphate + D-Erythrose 4-phosphate  (cytosol)
   Genes: k141_18_148

7. Transketolase (TKT2), EC 2.2.1.1
   D-Erythrose 4-phosphate + D-Xylulose 5-phosphate ⇌ D-Fructose 6-phosphate + Glyceraldehyde 3-phosphate  (cytosol)
   Genes: k141_82_28

8. Transketolase (TKT1), EC 2.2.1.1
   Alpha-D-Ribose 5-phosphate + D-Xylulose 5-phosphate ⇌ Glyceraldehyde 3-phosphate + Sedoheptulose 7-phosphate  (cytosol)
   Genes: k141_82_28

9. Phosphofructokinase (s7p) (PFK_3), EC 2.7.1.11
   ATP + Sedoheptulose 7-phosphate → ADP + H+ + Sedoheptulose 1,7-bisphosphate  (cytosol)
   Genes: k141_21_21 or k141_60_28

10. Glucose 6 phosphate isomerase (G6PI), EC 5.1.3.15, 5.3.1.9
   D-Glucose 6-phosphate ⇌ Beta D glucose 6 phosphate  (cytosol)
   Genes: k141_3_2

11. Ribose-5-phosphate isomerase (RPI), EC 5.3.1.6
   Alpha-D-Ribose 5-phosphate ⇌ D-Ribulose 5-phosphate  (cytosol)
   Genes: k141_64_39

12. Ribulose 5-phosphate 3-epimerase (RPE), EC 5.1.3.1
   D-Ribulose 5-phosphate ⇌ D-Xylulose 5-phosphate  (cytosol)
   Genes: k141_64_68